glycolysisI in an organism or community that the file does not name
Subsystem of PlantCoreMetabolism v2.0.0 (corihart/Thesis_code), a genome-scale metabolic model of an organism or community that the file does not name. It holds 20 reactions.

- 3-Phosphoglycerate <=> 2-PG in the plastid. 3PGAREARR-RXN:Phosphoglycerate mutase (EC 5.4.2.1), no gene assigned.
- 2-PG <=> H2O + PHOSPHO-ENOL-PYRUVATE in the plastid. 2PGADEHYDRAT-RXN:Phosphopyruvate hydratase (EC 4.2.1.11), no gene assigned.
- 0.9 H+ + PHOSPHO-ENOL-PYRUVATE + 0.2 aADP + 0.8 ADP => 0.1 aATP + Pyruvate + 0.9 ATP in the plastid. PEPDEPHOS-RXN:Pyruvate kinase (EC 2.7.1.40), no gene assigned.
- 0.1 H+ + 0.1 aATP + 3-Phosphoglycerate + 0.9 ATP <=> 1,3-Bisphospho-D-glycerate + 0.2 aADP + 0.8 ADP in the plastid. PHOSGLYPHOS-RXN:Phosphoglycerate kinase (EC 2.7.2.3), no gene assigned.
- NAD + Glyceraldehyde3-phosphate + Pi <=> 1,3-Bisphospho-D-glycerate + NADH + H+ in the plastid. GAPOXNPHOSPHN-RXN:Glyceraldehyde 3-phosphate dehydrogenase (phosphorylating) (EC 1.2.1.12), no gene assigned.
- 0.1 aATP + FRUCTOSE-6P + 0.9 ATP => 0.9 H+ + FRUCTOSE-16-DIPHOSPHATE + 0.8 ADP + 0.2 aADP in the plastid. 6PFRUCTPHOS-RXN:NIL (EC 2.7.1.11), no gene assigned.
- FRUCTOSE-16-DIPHOSPHATE <=> DIHYDROXY-ACETONE-PHOSPHATE + Glyceraldehyde3-phosphate in the plastid. F16ALDOLASE-RXN:Fructose-bisphosphate aldolase (EC 4.1.2.13), no gene assigned.
- Glyceraldehyde3-phosphate <=> DIHYDROXY-ACETONE-PHOSPHATE in the plastid. TRIOSEPISOMERIZATION-RXN:Triosephosphate isomerase (EC 5.3.1.1), no gene assigned.
- H2O + FRUCTOSE-16-DIPHOSPHATE => Pi + FRUCTOSE-6P in the plastid. F16BDEPHOS-RXN:Fructose-bisphosphatase (EC 3.1.3.11), no gene assigned.
- GLC-6-P <=> FRUCTOSE-6P in the plastid. PGLUCISOM-RXN:Glucose-6-phosphate isomerase (EC 5.3.1.9), no gene assigned.
- 3-Phosphoglycerate <=> 2-PG in the cytoplasm. 3PGAREARR-RXN:Phosphoglycerate mutase (EC 5.4.2.1), no gene assigned.
- 2-PG <=> H2O + PHOSPHO-ENOL-PYRUVATE in the cytoplasm. 2PGADEHYDRAT-RXN:Phosphopyruvate hydratase (EC 4.2.1.11), no gene assigned.
- 0.85 H+ + 0.5 ADP + 0.5 aADP + PHOSPHO-ENOL-PYRUVATE => 0.35 aATP + Pyruvate + 0.65 ATP in the cytoplasm. PEPDEPHOS-RXN:Pyruvate kinase (EC 2.7.1.40), no gene assigned.
- 0.35 aATP + FRUCTOSE-6P + 0.65 ATP => 0.85 H+ + FRUCTOSE-16-DIPHOSPHATE + 0.5 ADP + 0.5 aADP in the cytoplasm. 6PFRUCTPHOS-RXN:NIL (EC 2.7.1.11), no gene assigned.
- FRUCTOSE-16-DIPHOSPHATE <=> Glyceraldehyde3-phosphate + DIHYDROXY-ACETONE-PHOSPHATE in the cytoplasm. F16ALDOLASE-RXN:Fructose-bisphosphate aldolase (EC 4.1.2.13), no gene assigned.
- Glyceraldehyde3-phosphate <=> DIHYDROXY-ACETONE-PHOSPHATE in the cytoplasm. TRIOSEPISOMERIZATION-RXN:Triosephosphate isomerase (EC 5.3.1.1), no gene assigned.
- Glyceraldehyde3-phosphate + 0.3 aPi + 0.7 Pi + NAD <=> 1.3 H+ + 1,3-Bisphospho-D-glycerate + NADH in the cytoplasm. GAPOXNPHOSPHN-RXN:Glyceraldehyde 3-phosphate dehydrogenase (phosphorylating) (EC 1.2.1.12), no gene assigned.
- 0.65 ATP + 0.35 aATP + 0.15 H+ + 3-Phosphoglycerate <=> 1,3-Bisphospho-D-glycerate + 0.5 ADP + 0.5 aADP in the cytoplasm. PHOSGLYPHOS-RXN:Phosphoglycerate kinase (EC 2.7.2.3), no gene assigned.
- H2O + 0.3 H+ + FRUCTOSE-16-DIPHOSPHATE => FRUCTOSE-6P + 0.7 Pi + 0.3 aPi in the cytoplasm. F16BDEPHOS-RXN:Fructose-bisphosphatase (EC 3.1.3.11), no gene assigned.
- GLC-6-P <=> FRUCTOSE-6P in the cytoplasm. PGLUCISOM-RXN:Glucose-6-phosphate isomerase (EC 5.3.1.9), no gene assigned.